Pathway: Cyanoamino acid metabolism - Corynebacterium ulcerans 210932
KEGG pathway cun00460
Organism: Corynebacterium ulcerans 210932 (Prokaryotes > Bacteria > Actinomycetota > Corynebacterium)
Derived from the reference map by orthology, which does not show that the pathway is active here.
Class: Metabolism > Metabolism of other amino acids

Reactions
- L-Asparagine => L-Aspartate. L-Asparagine + H2O <=> L-Aspartate + Ammonia (R00485, EC 3.5.1.1). Catalysed by L-asparaginase: ansA2 (Cul210932_1571), ansA1 (Cul210932_0435).
- Glycine <=> L-Serine. 5,10-Methylenetetrahydrofolate + Glycine + H2O <=> Tetrahydrofolate + L-Serine (R00945, EC 2.1.2.1). Catalysed by glycine hydroxymethyltransferase: glyA (Cul210932_0812).
